SRR9206118.asm1 (Gibbons-Lab/2021_microbiome_course_data): Fructose and mannose metabolism
Organism: an organism or community that the file does not name
8 reactions and 12 genes.
The model file names no subsystems; reactions are grouped by the subsystem or pathway that their identifiers have in BiGG, VMH, KEGG or MetaCyc, so a group may be only a fragment of its pathway.

1. A6PAG
   ATP + D-Galactose → ADP + D-Galactose 6-phosphate + H+  (cytosol)
   Genes: k141_47_17

2. A6PAG2
   ATP + Beta D-Galactose → ADP + D-Galactose 6-phosphate + H+  (cytosol)
   Genes: k141_47_17

3. CD6P
   CTP + D-Fructose 6-phosphate → CDP + D-Fructose 1,6-bisphosphate + H+  (cytosol)
   Genes: k141_95_43

4. D Fructose 1 phosphate D glyceraldehyde 3 phosphate lyase, EC 4.1.2.13
   D-Fructose 1-phosphate ⇌ Dihydroxyacetone phosphate + D-Glyceraldehyde  (cytosol)
   Genes: k141_108_15

5. ID6P
   D-Fructose 6-phosphate + ITP → D-Fructose 1,6-bisphosphate + H+ + IDP  (cytosol)
   Genes: k141_95_43

6. Mannose 1 phosphate guanylyltransferase, EC 2.7.7.13
   GTP + H+ + D-Mannose 1-phosphate → GDP-D-mannose + Diphosphate  (cytosol)
   Genes: k141_122_8 or k141_138_23 or k141_150_10 or k141_150_23 or k141_68_41

7. D sorbitol dehydrogenase  D fructose producing, EC 1.1.1.14, 1.1.1.15
   NAD+ + D-Sorbitol → D-Fructose + H+ + NADH  (cytosol)
   Genes: k141_156_37 or k141_51_18 or k141_68_14 or k141_96_26

8. UTP:D-fructose-6-phosphate 1-phosphotransferase EC:2.7.1.11
   D-Fructose 6-phosphate + UTP → D-Fructose 1,6-bisphosphate + H+ + UDP  (cytosol)
   Genes: k141_95_43